Cardiolipin Biosynthesis CL(i-16:0/i-16:0/i-17:0/18:2(9Z,11Z)) (PW467501)

Organism: Homo sapiens
Category: Metabolic

Summary
Cardiolipin (CL) is an important component of the inner mitochondrial membrane where it constitutes about 20% of the total lipid composition. It is essential for the optimal function of numerous enzymes that are involved in mitochondrial energy metabolism (Wikipedia). Cardiolipin biosynthesis occurs mainly in the mitochondria, but there also exists an alternative synthesis route for CDP-diacylglycerol that takes place in the endoplasmic reticulum. This second route may supplement this pathway. All membrane-localized enzymes are coloured dark green in the image. First, dihydroxyacetone phosphate (or glycerone phosphate) from glycolysis is used by the cytosolic enzyme glycerol-3-phosphate dehydrogenase [NAD(+)] to synthesize sn-glycerol 3-phosphate. Second, the mitochondrial outer membrane enzyme glycerol-3-phosphate acyltransferase esterifies an acyl-group to the sn-1 position of sn-glycerol 3-phosphate to form 1-acyl-sn-glycerol 3-phosphate (lysophosphatidic acid or LPA). Third, the enzyme 1-acyl-sn-glycerol-3-phosphate acyltransferase converts LPA into phosphatidic acid (PA or 1,2-diacyl-sn-glycerol 3-phosphate) by esterifying an acyl-group to the sn-2 position of the glycerol backbone. PA is then transferred to the inner mitochondrial membrane to continue cardiolipin synthesis. Fourth, magnesium-dependent phosphatidate cytidylyltransferase catalyzes the conversion of PA into CDP-diacylglycerol. Fifth, CDP-diacylglycerol--glycerol-3-phosphate 3-phosphatidyltransferase synthesizes phosphatidylglycerophosphate (PGP). Sixth, phosphatidylglycerophosphatase and protein-tyrosine phosphatase dephosphorylates PGP to form phosphatidylglycerol (PG). Last, cardiolipin synthase catalyzes the synthesis of cardiolipin by transferring a phosphatidyl group from a second CDP-diacylglycerol to PG. It requires a divalent metal cation cofactor.

Reactions among these elements
1. Dihydroxyacetone phosphate + NADH => Glycerol 3-phosphate + NAD; catalyst: Glycerol-3-phosphate dehydrogenase [NAD(+)], cytoplasmic (GPD1)

Proteins
Glycerol-3-phosphate dehydrogenase [NAD(+)], cytoplasmic (GPD1, P21695); 1-Acyl-sn-glycerol-3-phosphate acyltransferase epsilon (AGPAT5, Q9NUQ2); Phosphatidate cytidylyltransferase 2 (CDS2, O95674); CDP-diacylglycerol--glycerol-3-phosphate 3-phosphatidyltransferase, mitochondrial (PGS1, Q32NB8); Phosphatidylglycerophosphatase and protein-tyrosine phosphatase 1 (PTPMT1, Q8WUK0); Cardiolipin synthase (CRLS1, Q9UJA2); Glycerol-3-phosphate acyltransferase

Genes in the diagram
GPAM

Metabolites
CDP-DG(i-16:0/i-16:0); CDP-DG(i-17:0/18:2(9Z,11Z)); Coenzyme A; Cytidine monophosphate; Cytidine triphosphate; Dihydroxyacetone phosphate; Glycerol 3-phosphate; Hydrogen Ion; Isohexadecanoyl-CoA; NAD; NADH; PG(16:0/16:0); Phosphate; Pyrophosphate; Water

References
PMID 16678169, PMID 21173190, PMID 22409430, PMID 18238778